One subsystem of EMBL GEMs Brevibacillus borstelensis AK1, a genome-scale metabolic model of Brevibacillus borstelensis AK1: 4 reactions and 6 genes.
The model file names no subsystems; reactions are grouped by the subsystem or pathway that their identifiers have in BiGG, VMH, KEGG or MetaCyc, so a group may be only a fragment of its pathway.

- ATP + L-Glutamate + Ammonium -> ADP + L-Glutamine + H+ + Phosphate in the cytosol. Glutamine synthetase (EC 6.3.1.2), encoded by glnA [WP_003385739_1] or glnA [WP_003391272_1].
- L-Glutamine + H2O -> L-Glutamate + Ammonium in the cytosol. Glutaminase (EC 6.3.5.5), encoded by WP_003387336.1.
- L-Glutamate + H2O + NAD+ -> 2-Oxoglutarate + H+ + NADH + Ammonium in the cytosol. Glutamate dehydrogenase  NAD (EC 1.4.1.4), encoded by WP_003387126.1 or WP_085974954.1.
- 2-Oxoglutarate + L-Glutamine + H+ + NADPH -> 2 L-Glutamate + NADP+ in the cytosol. Glutamate synthase (NADPH) (EC 1.4.1.13), encoded by WP_003385642.1 and ACPT9H_RS13535 [WP_003386743_1].

Subsystem: Glutamate metabolism